# Biosynthesis of amino acids - Escherichia coli O152:H28 SE11 (commensal)
KEGG pathway ecy01230
Organism: Escherichia coli O152:H28 SE11 (commensal) (Prokaryotes > Bacteria > Enterobacteria > Escherichia)
Projected from a reference pathway through KEGG orthologs, so not all of it need apply to this organism.
Class: Pathway map

Valine/isoleucine biosynthesis, pyruvate => valine / 2-oxobutanoate => isoleucine (module M00019, complete in this genome)
Step 1: Pyruvate => (S)-2-Acetolactate. (S)-2-Acetolactate + CO2 <=> 2 Pyruvate (R00226, EC 2.2.1.6). Catalysed by acetolactate synthase I/II/III large subunit: ECSE_0079, ECSE_3955, ECSE_4051; acetolactate synthase I/III small subunit: ECSE_0080, ECSE_3954; acetolactate synthase II small subunit: ECSE_4052.
Step 2: (S)-2-Acetolactate <=> 3-Hydroxy-3-methyl-2-oxobutanoic acid (R05071, EC 1.1.1.86). Catalysed by ketol-acid reductoisomerase: ECSE_4057.
Step 3: 3-Hydroxy-3-methyl-2-oxobutanoic acid => (R)-2,3-Dihydroxy-3-methylbutanoate. (R)-2,3-Dihydroxy-3-methylbutanoate + NADP+ <=> 3-Hydroxy-3-methyl-2-oxobutanoic acid + NADPH + H+ (R04440, EC 1.1.1.86). Catalysed by ketol-acid reductoisomerase: ECSE_4057.
  Alternative to steps 2-3: (S)-2-Acetolactate => (R)-2,3-Dihydroxy-3-methylbutanoate. (R)-2,3-Dihydroxy-3-methylbutanoate + NADP+ <=> (S)-2-Acetolactate + NADPH + H+ (R04439, EC 1.1.1.86). Catalysed by ketol-acid reductoisomerase: ECSE_4057.
Step 4: (R)-2,3-Dihydroxy-3-methylbutanoate => 3-Methyl-2-oxobutanoic acid. (R)-2,3-Dihydroxy-3-methylbutanoate <=> 3-Methyl-2-oxobutanoic acid + H2O (R04441, EC 4.2.1.9). Catalysed by dihydroxy-acid dehydratase: ECSE_4054.
Step 5: 3-Methyl-2-oxobutanoic acid <=> L-Valine. L-Valine + 2-Oxoglutarate <=> 3-Methyl-2-oxobutanoic acid + L-Glutamate (R01214, EC 2.6.1.42). Catalysed by branched-chain amino acid aminotransferase: ECSE_4053.
Step 6: New starting compound: 2-Oxobutanoate => (S)-2-Aceto-2-hydroxybutanoate. Pyruvate + 2-Oxobutanoate <=> (S)-2-Aceto-2-hydroxybutanoate + CO2 (R08648, EC 2.2.1.6). Catalysed by acetolactate synthase I/II/III large subunit: ECSE_0079, ECSE_3955, ECSE_4051; acetolactate synthase I/III small subunit: ECSE_0080, ECSE_3954; acetolactate synthase II small subunit: ECSE_4052.
Step 7: (S)-2-Aceto-2-hydroxybutanoate <=> (R)-3-Hydroxy-3-methyl-2-oxopentanoate (R05069, EC 1.1.1.86). Catalysed by ketol-acid reductoisomerase: ECSE_4057.
Step 8: (R)-3-Hydroxy-3-methyl-2-oxopentanoate => (R)-2,3-Dihydroxy-3-methylpentanoate. (R)-2,3-Dihydroxy-3-methylpentanoate + NADP+ <=> (R)-3-Hydroxy-3-methyl-2-oxopentanoate + NADPH + H+ (R05068, EC 1.1.1.86). Catalysed by ketol-acid reductoisomerase: ECSE_4057.
Step 9: (R)-2,3-Dihydroxy-3-methylpentanoate => (S)-3-Methyl-2-oxopentanoic acid. (R)-2,3-Dihydroxy-3-methylpentanoate <=> (S)-3-Methyl-2-oxopentanoic acid + H2O (R05070, EC 4.2.1.9). Catalysed by dihydroxy-acid dehydratase: ECSE_4054.
Step 10: (S)-3-Methyl-2-oxopentanoic acid <=> L-Isoleucine. L-Isoleucine + 2-Oxoglutarate <=> (S)-3-Methyl-2-oxopentanoic acid + L-Glutamate (R02199, EC 2.6.1.42). Catalysed by branched-chain amino acid aminotransferase: ECSE_4053.

Lysine biosynthesis, succinyl-DAP pathway, aspartate => lysine (module M00016, complete in this genome)
Step 1: L-Aspartate => 4-Phospho-L-aspartate. ATP + L-Aspartate <=> ADP + 4-Phospho-L-aspartate (R00480, EC 2.7.2.4). Catalysed by aspartate kinase: ECSE_4313; bifunctional aspartokinase / homoserine dehydrogenase 1: ECSE_0002; bifunctional aspartokinase / homoserine dehydrogenase 2: ECSE_4234.
Step 2: 4-Phospho-L-aspartate => L-Aspartate 4-semialdehyde. L-Aspartate 4-semialdehyde + Orthophosphate + NADP+ <=> 4-Phospho-L-aspartate + NADPH + H+ (R02291, EC 1.2.1.11). Catalysed by aspartate-semialdehyde dehydrogenase: ECSE_3702.
Step 3: L-Aspartate 4-semialdehyde => (2S,4S)-4-Hydroxy-2,3,4,5-tetrahydrodipicolinate. L-Aspartate 4-semialdehyde + Pyruvate <=> (2S,4S)-4-Hydroxy-2,3,4,5-tetrahydrodipicolinate + H2O (R10147, EC 4.3.3.7). Catalysed by 4-hydroxy-tetrahydrodipicolinate synthase: ECSE_2762.
Step 4: (2S,4S)-4-Hydroxy-2,3,4,5-tetrahydrodipicolinate => 2,3,4,5-Tetrahydrodipicolinate. 2,3,4,5-Tetrahydrodipicolinate + NAD+ + H2O <=> (2S,4S)-4-Hydroxy-2,3,4,5-tetrahydrodipicolinate + NADH + H+ (R04198, EC 1.17.1.8). Catalysed by 4-hydroxy-tetrahydrodipicolinate reductase: ECSE_0029. Alternatively: 2,3,4,5-Tetrahydrodipicolinate + NADP+ + H2O <=> (2S,4S)-4-Hydroxy-2,3,4,5-tetrahydrodipicolinate + NADPH + H+ (R04199, EC 1.17.1.8). Catalysed by 4-hydroxy-tetrahydrodipicolinate reductase: ECSE_0029.
Step 5: 2,3,4,5-Tetrahydrodipicolinate => N-Succinyl-2-L-amino-6-oxoheptanedioate. Succinyl-CoA + 2,3,4,5-Tetrahydrodipicolinate + H2O <=> CoA + N-Succinyl-2-L-amino-6-oxoheptanedioate (R04365, EC 2.3.1.117). Catalysed by 2,3,4,5-tetrahydropyridine-2,6-dicarboxylate N-succinyltransferase: ECSE_0165.
Step 6: N-Succinyl-2-L-amino-6-oxoheptanedioate => N-Succinyl-LL-2,6-diaminoheptanedioate. N-Succinyl-LL-2,6-diaminoheptanedioate + 2-Oxoglutarate <=> N-Succinyl-2-L-amino-6-oxoheptanedioate + L-Glutamate (R04475, EC 2.6.1.17). Catalysed by acetylornithine/N-succinyldiaminopimelate aminotransferase: ECSE_3621.
Step 7: N-Succinyl-LL-2,6-diaminoheptanedioate => LL-2,6-Diaminoheptanedioate. N-Succinyl-LL-2,6-diaminoheptanedioate + H2O <=> Succinate + LL-2,6-Diaminoheptanedioate (R02734, EC 3.5.1.18). Catalysed by succinyl-diaminopimelate desuccinylase: ECSE_2753.
Step 8: LL-2,6-Diaminoheptanedioate <=> meso-2,6-Diaminoheptanedioate (R02735, EC 5.1.1.7). Catalysed by diaminopimelate epimerase: ECSE_4096.
Step 9: meso-2,6-Diaminoheptanedioate => L-Lysine. meso-2,6-Diaminoheptanedioate <=> L-Lysine + CO2 (R00451, EC 4.1.1.20). Catalysed by diaminopimelate decarboxylase: ECSE_3095.

Methionine biosynthesis, aspartate => homoserine => methionine (module M00017, complete in this genome)
Step 1: L-Aspartate => 4-Phospho-L-aspartate. Reaction R00480 (ECSE_4313, ECSE_0002, ECSE_4234), as in step 1 of module M00016.
Step 2: 4-Phospho-L-aspartate => L-Aspartate 4-semialdehyde. Reaction R02291 (ECSE_3702), as in step 2 of module M00016.
Step 3: L-Aspartate 4-semialdehyde => L-Homoserine. L-Homoserine + NAD+ <=> L-Aspartate 4-semialdehyde + NADH + H+ (R01773, EC 1.1.1.3). Catalysed by bifunctional aspartokinase / homoserine dehydrogenase 1: ECSE_0002; bifunctional aspartokinase / homoserine dehydrogenase 2: ECSE_4234. Alternatively: L-Homoserine + NADP+ <=> L-Aspartate 4-semialdehyde + NADPH + H+ (R01775, EC 1.1.1.3). Catalysed by bifunctional aspartokinase / homoserine dehydrogenase 1: ECSE_0002; bifunctional aspartokinase / homoserine dehydrogenase 2: ECSE_4234.
Step 4: L-Homoserine => O-Succinyl-L-homoserine. Succinyl-CoA + L-Homoserine <=> CoA + O-Succinyl-L-homoserine (R01777, EC 2.3.1.46). Catalysed by homoserine O-succinyltransferase/O-acetyltransferase: ECSE_4298.
Step 5: O-Succinyl-L-homoserine => L-Cystathionine. O-Succinyl-L-homoserine + L-Cysteine <=> L-Cystathionine + Succinate (R03260, EC 2.5.1.48). Catalysed by cystathionine gamma-synthase: ECSE_4233.
Step 6: From the product of step 3: L-Homoserine => O-Phospho-L-homoserine. ATP + L-Homoserine <=> ADP + O-Phospho-L-homoserine (R01771, EC 2.7.1.39). Catalysed by homoserine kinase: ECSE_0003.
Step 7: O-Phospho-L-homoserine => L-Cystathionine. Reaction R13363. No gene is listed for this step.
Step 8: L-Cystathionine => L-Homocysteine. L-Cystathionine + H2O <=> L-Homocysteine + Ammonia + Pyruvate (R01286, EC 4.4.1.13). Catalysed by cysteine-S-conjugate beta-lyase: ECSE_3292; cysteine-S-conjugate beta-lyase: ECSE_1743.
Step 9: L-Homocysteine => L-Methionine. 5-Methyltetrahydrofolate + L-Homocysteine <=> Tetrahydrofolate + L-Methionine (R00946, EC 2.1.1.13). Catalysed by 5-methyltetrahydrofolate--homocysteine methyltransferase: ECSE_4304. Alternatively: 5-Methyltetrahydropteroyltri-L-glutamate + L-Homocysteine <=> Tetrahydropteroyltri-L-glutamate + L-Methionine (R04405, EC 2.1.1.14). Catalysed by 5-methyltetrahydropteroyltriglutamate--homocysteine methyltransferase: ECSE_4117.

Histidine biosynthesis, PRPP => histidine (module M00026, complete in this genome)
Step 1: 5-Phospho-alpha-D-ribose 1-diphosphate => 1-(5-Phospho-D-ribosyl)-ATP. 1-(5-Phospho-D-ribosyl)-ATP + Diphosphate <=> ATP + 5-Phospho-alpha-D-ribose 1-diphosphate (R01071, EC 2.4.2.17). Catalysed by ATP phosphoribosyltransferase: ECSE_2293.
Step 2: 1-(5-Phospho-D-ribosyl)-ATP => Phosphoribosyl-AMP. 1-(5-Phospho-D-ribosyl)-ATP + H2O <=> Phosphoribosyl-AMP + Diphosphate (R04035, EC 3.6.1.31). Catalysed by phosphoribosyl-AMP cyclohydrolase / phosphoribosyl-ATP pyrophosphohydrolase: ECSE_2300.
Step 3: Phosphoribosyl-AMP => 5-(5-Phospho-D-ribosylaminoformimino)-1-(5-phosphoribosyl)-imidazole-4-carboxamide. Phosphoribosyl-AMP + H2O <=> 5-(5-Phospho-D-ribosylaminoformimino)-1-(5-phosphoribosyl)-imidazole-4-carboxamide (R04037, EC 3.5.4.19). Catalysed by phosphoribosyl-AMP cyclohydrolase / phosphoribosyl-ATP pyrophosphohydrolase: ECSE_2300.
Step 4: 5-(5-Phospho-D-ribosylaminoformimino)-1-(5-phosphoribosyl)-imidazole-4-carboxamide <=> N-(5'-Phospho-D-1'-ribulosylformimino)-5-amino-1-(5''-phospho-D-ribosyl)-4-imidazolecarboxamide (R04640, EC 5.3.1.16). Catalysed by phosphoribosylformimino-5-aminoimidazole carboxamide ribotide isomerase: ECSE_2298.
Step 5: N-(5'-Phospho-D-1'-ribulosylformimino)-5-amino-1-(5''-phospho-D-ribosyl)-4-imidazolecarboxamide => D-erythro-1-(Imidazol-4-yl)glycerol 3-phosphate. N-(5'-Phospho-D-1'-ribulosylformimino)-5-amino-1-(5''-phospho-D-ribosyl)-4-imidazolecarboxamide + L-Glutamine <=> D-erythro-1-(Imidazol-4-yl)glycerol 3-phosphate + 1-(5'-Phosphoribosyl)-5-amino-4-imidazolecarboxamide + L-Glutamate (R04558, EC 4.3.2.10). Catalysed by imidazole glycerol-phosphate synthase subunit HisF: ECSE_2299; imidazole glycerol-phosphate synthase subunit HisH: ECSE_2297.
Step 6: D-erythro-1-(Imidazol-4-yl)glycerol 3-phosphate => 3-(Imidazol-4-yl)-2-oxopropyl phosphate. D-erythro-1-(Imidazol-4-yl)glycerol 3-phosphate <=> 3-(Imidazol-4-yl)-2-oxopropyl phosphate + H2O (R03457, EC 4.2.1.19). Catalysed by imidazoleglycerol-phosphate dehydratase / histidinol-phosphatase: ECSE_2296.
Step 7: 3-(Imidazol-4-yl)-2-oxopropyl phosphate => L-Histidinol phosphate. L-Histidinol phosphate + 2-Oxoglutarate <=> 3-(Imidazol-4-yl)-2-oxopropyl phosphate + L-Glutamate (R03243, EC 2.6.1.9). Catalysed by histidinol-phosphate aminotransferase: ECSE_2295.
Step 8: L-Histidinol phosphate => L-Histidinol. L-Histidinol phosphate + H2O <=> L-Histidinol + Orthophosphate (R03013, EC 3.1.3.15). Catalysed by imidazoleglycerol-phosphate dehydratase / histidinol-phosphatase: ECSE_2296.
Step 9: L-Histidinol => L-Histidinal. L-Histidinol + NAD+ <=> L-Histidinal + NADH + H+ (R03012, EC 1.1.1.23). Catalysed by histidinol dehydrogenase: ECSE_2294.
Step 10: L-Histidinal => L-Histidine. L-Histidinal + H2O + NAD+ <=> L-Histidine + NADH + H+ (R01163, EC 1.1.1.23). Catalysed by histidinol dehydrogenase: ECSE_2294.

Shikimate pathway, phosphoenolpyruvate + erythrose-4P => chorismate (module M00022, complete in this genome)
Step 1: Phosphoenolpyruvate + D-Erythrose 4-phosphate => 2-Dehydro-3-deoxy-D-arabino-heptonate 7-phosphate. Phosphoenolpyruvate + D-Erythrose 4-phosphate + H2O <=> 2-Dehydro-3-deoxy-D-arabino-heptonate 7-phosphate + Orthophosphate (R01826, EC 2.5.1.54). Catalysed by 3-deoxy-7-phosphoheptulonate synthase: ECSE_0807, ECSE_1829, ECSE_2885.
Step 2: 2-Dehydro-3-deoxy-D-arabino-heptonate 7-phosphate => 3-Dehydroquinate. 2-Dehydro-3-deoxy-D-arabino-heptonate 7-phosphate <=> 3-Dehydroquinate + Orthophosphate (R03083, EC 4.2.3.4). Catalysed by 3-dehydroquinate synthase: ECSE_3650.
Step 3: 3-Dehydroquinate => 3-Dehydroshikimate. 3-Dehydroquinate <=> 3-Dehydroshikimate + H2O (R03084, EC 4.2.1.10). Catalysed by 3-dehydroquinate dehydratase I: ECSE_1816.
Step 4: 3-Dehydroshikimate => Shikimate. Shikimate + NADP+ <=> 3-Dehydroshikimate + NADPH + H+ (R02413, EC 1.1.1.25). Catalysed by shikimate dehydrogenase: ECSE_3556.
Step 5: Shikimate => Shikimate 3-phosphate. ATP + Shikimate <=> ADP + Shikimate 3-phosphate (R02412, EC 2.7.1.71). Catalysed by shikimate kinase: ECSE_0409, ECSE_3651.
Step 6: Shikimate 3-phosphate => 5-O-(1-Carboxyvinyl)-3-phosphoshikimate. Phosphoenolpyruvate + Shikimate 3-phosphate <=> Orthophosphate + 5-O-(1-Carboxyvinyl)-3-phosphoshikimate (R03460, EC 2.5.1.19). Catalysed by 3-phosphoshikimate 1-carboxyvinyltransferase: ECSE_0967.
Step 7: 5-O-(1-Carboxyvinyl)-3-phosphoshikimate => Chorismate. 5-O-(1-Carboxyvinyl)-3-phosphoshikimate <=> Chorismate + Orthophosphate (R01714, EC 4.2.3.5). Catalysed by chorismate synthase: ECSE_2638.

Tryptophan biosynthesis, chorismate => tryptophan (module M00023, complete in this genome)
Step 1: Chorismate => Anthranilate. Chorismate + Ammonia <=> Anthranilate + Pyruvate + H2O (R00985, EC 4.1.3.27). Catalysed by anthranilate synthase component I: ECSE_1313; anthranilate synthase/phosphoribosyltransferase: ECSE_1312. Alternatively: Chorismate + L-Glutamine <=> Anthranilate + Pyruvate + L-Glutamate (R00986, EC 4.1.3.27). Catalysed by anthranilate synthase component I: ECSE_1313; anthranilate synthase/phosphoribosyltransferase: ECSE_1312.
Step 2: Anthranilate => N-(5-Phospho-D-ribosyl)anthranilate. N-(5-Phospho-D-ribosyl)anthranilate + Diphosphate <=> Anthranilate + 5-Phospho-alpha-D-ribose 1-diphosphate (R01073, EC 2.4.2.18). Catalysed by anthranilate synthase/phosphoribosyltransferase: ECSE_1312.
Step 3: N-(5-Phospho-D-ribosyl)anthranilate <=> 1-(2-Carboxyphenylamino)-1-deoxy-D-ribulose 5-phosphate (R03509, EC 5.3.1.24). Catalysed by indole-3-glycerol phosphate synthase / phosphoribosylanthranilate isomerase: ECSE_1311.
Step 4: 1-(2-Carboxyphenylamino)-1-deoxy-D-ribulose 5-phosphate => Indoleglycerol phosphate. 1-(2-Carboxyphenylamino)-1-deoxy-D-ribulose 5-phosphate <=> Indoleglycerol phosphate + CO2 + H2O (R03508, EC 4.1.1.48). Catalysed by indole-3-glycerol phosphate synthase / phosphoribosylanthranilate isomerase: ECSE_1311.
Step 5: Indoleglycerol phosphate => L-Tryptophan. L-Serine + Indoleglycerol phosphate <=> L-Tryptophan + D-Glyceraldehyde 3-phosphate + H2O (R02722, EC 4.2.1.20). Catalysed by tryptophan synthase alpha chain: ECSE_1309; tryptophan synthase beta chain: ECSE_1310.

Glycolysis, core module involving three-carbon compounds (module M00002, complete in this genome)
Step 1: Glycerone phosphate <=> D-Glyceraldehyde 3-phosphate. D-Glyceraldehyde 3-phosphate <=> Glycerone phosphate (R01015, EC 5.3.1.1). Catalysed by triosephosphate isomerase (TIM): ECSE_4208.
Step 2: D-Glyceraldehyde 3-phosphate <=> 3-Phospho-D-glyceroyl phosphate. D-Glyceraldehyde 3-phosphate + Orthophosphate + NAD+ <=> 3-Phospho-D-glyceroyl phosphate + NADH + H+ (R01061, EC 1.2.1.12). Catalysed by glyceraldehyde 3-phosphate dehydrogenase (phosphorylating): ECSE_1499, ECSE_1950.
Step 3: 3-Phospho-D-glyceroyl phosphate <=> 3-Phospho-D-glycerate. ATP + 3-Phospho-D-glycerate <=> ADP + 3-Phospho-D-glyceroyl phosphate (R01512, EC 2.7.2.3). Catalysed by phosphoglycerate kinase: ECSE_3190.
Step 4: 3-Phospho-D-glycerate <=> 2-Phospho-D-glycerate. 2-Phospho-D-glycerate <=> 3-Phospho-D-glycerate (R01518, EC 5.4.2.11, 5.4.2.12). Catalysed by 2,3-bisphosphoglycerate-dependent phosphoglycerate mutase: ECSE_0808; 2,3-bisphosphoglycerate-independent phosphoglycerate mutase: ECSE_3895; 2,3-bisphosphoglycerate-dependent phosphoglycerate mutase: ECSE_4671.
Step 5: 2-Phospho-D-glycerate <=> Phosphoenolpyruvate. 2-Phospho-D-glycerate <=> Phosphoenolpyruvate + H2O (R00658, EC 4.2.1.11). Catalysed by enolase 1/2/3: ECSE_3037.
Step 6: Phosphoenolpyruvate => Pyruvate. ATP + Pyruvate <=> ADP + Phosphoenolpyruvate (R00200, EC 2.7.1.40). Catalysed by pyruvate kinase: ECSE_1799, ECSE_2030.

Ornithine biosynthesis, glutamate => ornithine (module M00028, complete in this genome)
Step 1: L-Glutamate => N-Acetyl-L-glutamate. Acetyl-CoA + L-Glutamate <=> CoA + N-Acetyl-L-glutamate (R00259, EC 2.3.1.1). Catalysed by amino-acid N-acetyltransferase: ECSE_3075.
Step 2: N-Acetyl-L-glutamate => N-Acetyl-L-glutamate 5-phosphate. ATP + N-Acetyl-L-glutamate <=> ADP + N-Acetyl-L-glutamate 5-phosphate (R02649, EC 2.7.2.8). Catalysed by acetylglutamate kinase: ECSE_4252.
Step 3: N-Acetyl-L-glutamate 5-phosphate => N-Acetyl-L-glutamate 5-semialdehyde. N-Acetyl-L-glutamate 5-semialdehyde + Orthophosphate + NADP+ <=> N-Acetyl-L-glutamate 5-phosphate + NADPH + H+ (R03443, EC 1.2.1.38). Catalysed by N-acetyl-gamma-glutamyl-phosphate reductase: ECSE_4251.
Step 4: N-Acetyl-L-glutamate 5-semialdehyde => N-Acetylornithine. N-Acetylornithine + 2-Oxoglutarate <=> N-Acetyl-L-glutamate 5-semialdehyde + L-Glutamate (R02283, EC 2.6.1.11). Catalysed by acetylornithine/N-succinyldiaminopimelate aminotransferase: ECSE_3621.
Step 5: N-Acetylornithine => L-Ornithine. N-Acetylornithine + H2O <=> Acetate + L-Ornithine (R00669, EC 3.5.1.16). Catalysed by acetylornithine deacetylase: ECSE_4250.

Pentose phosphate pathway, non-oxidative phase, fructose-6P => ribose-5P (module M00007, complete in this genome)
Step 1: D-Fructose 6-phosphate + D-Glyceraldehyde 3-phosphate <=> D-Erythrose 4-phosphate + D-Xylulose 5-phosphate (R01067, EC 2.2.1.1). Catalysed by transketolase: ECSE_2746, ECSE_3203.
Step 2: D-Erythrose 4-phosphate + D-Fructose 6-phosphate <=> Sedoheptulose 7-phosphate + D-Glyceraldehyde 3-phosphate. Sedoheptulose 7-phosphate + D-Glyceraldehyde 3-phosphate <=> D-Erythrose 4-phosphate + D-Fructose 6-phosphate (R08575, EC 2.2.1.2). Catalysed by transaldolase: ECSE_0008, ECSE_2745.
Step 3: Sedoheptulose 7-phosphate + D-Glyceraldehyde 3-phosphate <=> D-Ribose 5-phosphate + D-Xylulose 5-phosphate (R01641, EC 2.2.1.1). Catalysed by transketolase: ECSE_2746, ECSE_3203.
Step 4: D-Xylulose 5-phosphate <=> D-Ribulose 5-phosphate. D-Ribulose 5-phosphate <=> D-Xylulose 5-phosphate (R01529, EC 5.1.3.1). Catalysed by ribulose-phosphate 3-epimerase: ECSE_3647.
Step 5: D-Ribulose 5-phosphate <=> D-Ribose 5-phosphate. D-Ribose 5-phosphate <=> D-Ribulose 5-phosphate (R01056, EC 5.3.1.6). Catalysed by ribose 5-phosphate isomerase A: ECSE_3176; ribose 5-phosphate isomerase B: ECSE_4388.

Serine biosynthesis, glycerate-3P => serine (module M00020, complete in this genome)
Step 1: 3-Phospho-D-glycerate <=> 3-Phosphonooxypyruvate. 3-Phospho-D-glycerate + NAD+ <=> 3-Phosphonooxypyruvate + NADH + H+ (R01513, EC 1.1.1.95). Catalysed by D-3-phosphoglycerate dehydrogenase / 2-oxoglutarate reductase: ECSE_0272, ECSE_3175.
Step 2: 3-Phosphonooxypyruvate <=> O-Phospho-L-serine. O-Phospho-L-serine + 2-Oxoglutarate <=> 3-Phosphonooxypyruvate + L-Glutamate (R04173, EC 2.6.1.52). Catalysed by phosphoserine aminotransferase: ECSE_0966.
Step 3: O-Phospho-L-serine => L-Serine. O-Phospho-L-serine + H2O <=> L-Serine + Orthophosphate (R00582, EC 3.1.3.3). Catalysed by phosphoserine phosphatase: ECSE_4663.

Phenylalanine biosynthesis, chorismate => phenylpyruvate => phenylalanine (module M00024, complete in this genome)
Step 1: Chorismate <=> Prephenate (R01715, EC 5.4.99.5). Catalysed by chorismate mutase / prephenate dehydratase: ECSE_2883; chorismate mutase / prephenate dehydrogenase: ECSE_2884.
Step 2: Prephenate => Phenylpyruvate. Prephenate <=> Phenylpyruvate + H2O + CO2 (R01373, EC 4.2.1.51). Catalysed by chorismate mutase / prephenate dehydratase: ECSE_2883.
Step 3: Phenylpyruvate => L-Phenylalanine. L-Phenylalanine + 2-Oxoglutarate <=> Phenylpyruvate + L-Glutamate (R00694, EC 2.6.1.1, 2.6.1.57, 2.6.1.9). Catalysed by aspartate aminotransferase: ECSE_0987; histidinol-phosphate aminotransferase: ECSE_2295; aromatic-amino-acid transaminase: ECSE_4347.

Tyrosine biosynthesis, chorismate => HPP => tyrosine (module M00025, complete in this genome)
Step 1: Chorismate => Prephenate. Reaction R01715 (ECSE_2883, ECSE_2884), as in step 1 of module M00024.
Step 2: Prephenate => 3-(4-Hydroxyphenyl)pyruvate. Prephenate + NAD+ <=> 3-(4-Hydroxyphenyl)pyruvate + CO2 + NADH + H+ (R01728, EC 1.3.1.12). Catalysed by chorismate mutase / prephenate dehydrogenase: ECSE_2884.
Step 3: 3-(4-Hydroxyphenyl)pyruvate => L-Tyrosine. L-Tyrosine + 2-Oxoglutarate <=> 3-(4-Hydroxyphenyl)pyruvate + L-Glutamate (R00734, EC 2.6.1.1, 2.6.1.57, 2.6.1.9). Catalysed by aspartate aminotransferase: ECSE_0987; histidinol-phosphate aminotransferase: ECSE_2295; aromatic-amino-acid transaminase: ECSE_4347.

Citrate cycle, first carbon oxidation, oxaloacetate => 2-oxoglutarate (module M00010, complete in this genome)
Step 1: Oxaloacetate + Acetyl-CoA => Citrate. Citrate + CoA <=> Acetyl-CoA + H2O + Oxaloacetate (R00351, EC 2.3.3.1, 2.3.3.5). Catalysed by citrate synthase: ECSE_0780; 2-methylcitrate synthase: ECSE_0357.
Step 2: Citrate => Isocitrate. Citrate <=> cis-Aconitate + H2O (R01325, EC 4.2.1.3). Catalysed by aconitate hydratase: ECSE_0824, ECSE_1326; aconitate hydratase 2 / 2-methylisocitrate dehydratase: ECSE_0118. Then: Isocitrate <=> cis-Aconitate + H2O (R01900, EC 4.2.1.3). Catalysed by aconitate hydratase: ECSE_0824, ECSE_1326; aconitate hydratase 2 / 2-methylisocitrate dehydratase: ECSE_0118. Alternatively: Citrate <=> Isocitrate (R01324, EC 4.2.1.3). Catalysed by aconitate hydratase: ECSE_0824, ECSE_1326; aconitate hydratase 2 / 2-methylisocitrate dehydratase: ECSE_0118.
Step 3: Isocitrate => 2-Oxoglutarate. Isocitrate + NADP+ <=> Oxalosuccinate + NADPH + H+ (R01899, EC 1.1.1.42). Catalysed by isocitrate dehydrogenase: ECSE_1202. Then: Oxalosuccinate <=> 2-Oxoglutarate + CO2 (R00268, EC 1.1.1.42). Catalysed by isocitrate dehydrogenase: ECSE_1202. Alternatively: Isocitrate + NADP+ <=> 2-Oxoglutarate + CO2 + NADPH + H+ (R00267, EC 1.1.1.42). Catalysed by isocitrate dehydrogenase: ECSE_1202.

Proline biosynthesis, glutamate => proline (module M00015, complete in this genome)
Step 1: L-Glutamate => L-Glutamyl 5-phosphate. ATP + L-Glutamate <=> ADP + L-Glutamyl 5-phosphate (R00239, EC 2.7.2.11). Catalysed by glutamate 5-kinase: ECSE_0262.
Step 2: L-Glutamyl 5-phosphate => L-Glutamate 5-semialdehyde. L-Glutamate 5-semialdehyde + Orthophosphate + NADP+ <=> L-Glutamyl 5-phosphate + NADPH + H+ (R03313, EC 1.2.1.41). Catalysed by glutamate-5-semialdehyde dehydrogenase: ECSE_0263.
Step 3: L-Glutamate 5-semialdehyde => (S)-1-Pyrroline-5-carboxylate. L-Glutamate 5-semialdehyde <=> (S)-1-Pyrroline-5-carboxylate + H2O (R03314). Non-enzymatic.
Step 4: (S)-1-Pyrroline-5-carboxylate => L-Proline. L-Proline + NADP+ <=> (S)-1-Pyrroline-5-carboxylate + NADPH + H+ (R01251, EC 1.5.1.2). Catalysed by pyrroline-5-carboxylate reductase: ECSE_0407.

Arginine biosynthesis, ornithine => arginine (module M00844, complete in this genome)
Step 1: Carbamoyl phosphate + L-Ornithine => L-Citrulline. Carbamoyl phosphate + L-Ornithine <=> Orthophosphate + L-Citrulline (R01398, EC 2.1.3.3). Catalysed by ornithine carbamoyltransferase: ECSE_4560.
Step 2: L-Citrulline + L-Aspartate => N-(L-Arginino)succinate. ATP + L-Citrulline + L-Aspartate <=> AMP + Diphosphate + N-(L-Arginino)succinate (R01954, EC 6.3.4.5). Catalysed by argininosuccinate synthase: ECSE_3457.
Step 3: N-(L-Arginino)succinate => L-Arginine + Fumarate. N-(L-Arginino)succinate <=> Fumarate + L-Arginine (R01086, EC 4.3.2.1). Catalysed by argininosuccinate lyase: ECSE_4253.

Cysteine biosynthesis, serine => cysteine (module M00021, complete in this genome)
Step 1: L-Serine => O-Acetyl-L-serine. L-Serine + Acetyl-CoA <=> O-Acetyl-L-serine + CoA (R00586, EC 2.3.1.30). Catalysed by serine O-acetyltransferase: ECSE_3889.
Step 2: O-Acetyl-L-serine + Hydrogen sulfide => L-Cysteine. O-Acetyl-L-serine + Hydrogen sulfide <=> L-Cysteine + Acetate (R00897, EC 2.5.1.47). Catalysed by cysteine synthase: ECSE_2705.

Isoleucine biosynthesis, pyruvate => 2-oxobutanoate (module M00535, partly present)
Step 1: Pyruvate => (R)-2-Methylmalate. Reaction R07399. No gene is listed for this step.
Step 2: (R)-2-Methylmalate => 2-Methylmaleate. (R)-2-Methylmalate <=> 2-Methylmaleate + H2O (R03896, EC 4.2.1.35). Catalysed by 3-isopropylmalate/(R)-2-methylmalate dehydratase large subunit: ECSE_0072; 3-isopropylmalate/(R)-2-methylmalate dehydratase small subunit: ECSE_0071.
Step 3: 2-Methylmaleate => D-erythro-3-Methylmalate. 2-Methylmaleate + H2O <=> D-erythro-3-Methylmalate (R03898, EC 4.2.1.35). Catalysed by 3-isopropylmalate/(R)-2-methylmalate dehydratase large subunit: ECSE_0072; 3-isopropylmalate/(R)-2-methylmalate dehydratase small subunit: ECSE_0071.
Step 4: D-erythro-3-Methylmalate => 2-Oxobutanoate. 2-Oxobutanoate + CO2 + NADH + H+ <=> D-erythro-3-Methylmalate + NAD+ (R00994, EC 1.1.1.85). Catalysed by 3-isopropylmalate dehydrogenase: ECSE_0073.

Cysteine biosynthesis, methionine => cysteine (module M00609, partly present)
Step 1: L-Methionine => S-Adenosyl-L-methionine. Orthophosphate + Diphosphate + S-Adenosyl-L-methionine <=> ATP + L-Methionine + H2O (R00177, EC 2.5.1.6). Catalysed by S-adenosylmethionine synthetase: ECSE_3210.
Step 2: S-Adenosyl-L-methionine => S-Adenosyl-L-homocysteine. Reaction R10404. No gene is listed for this step.
Step 3: S-Adenosyl-L-homocysteine => S-Ribosyl-L-homocysteine. S-Adenosyl-L-homocysteine + H2O <=> S-Ribosyl-L-homocysteine + Adenine (R00194, EC 3.2.2.9). Catalysed by adenosylhomocysteine nucleosidase: ECSE_0160.
Step 4: S-Ribosyl-L-homocysteine => L-Homocysteine. S-Ribosyl-L-homocysteine <=> (S)-4,5-Dihydroxypentane-2,3-dione + L-Homocysteine (R01291, EC 4.4.1.21). Catalysed by S-ribosylhomocysteine lyase: ECSE_2940.
Step 5: L-Homocysteine => L-Cystathionine. Reaction R10305. No gene is listed for this step.
Step 6: L-Cystathionine => L-Cysteine. Reaction R01001. No gene is listed for this step.

Formaldehyde assimilation, ribulose monophosphate pathway (module M00345, partly present)
Step 1: D-Ribulose 5-phosphate + Formaldehyde <=> D-arabino-Hex-3-ulose 6-phosphate. Reaction R05338. No gene is listed for this step.
Step 2: D-arabino-Hex-3-ulose 6-phosphate <=> D-Fructose 6-phosphate. Reaction R05339. No gene is listed for this step.
Step 3: D-Fructose 6-phosphate <=> D-Fructose 1,6-bisphosphate. ATP + D-Fructose 6-phosphate <=> ADP + D-Fructose 1,6-bisphosphate (R00756, EC 2.7.1.11). Catalysed by 6-phosphofructokinase 1: ECSE_4204; 6-phosphofructokinase 2: ECSE_1892.
Step 4: D-Fructose 1,6-bisphosphate <=> D-Glyceraldehyde 3-phosphate. D-Fructose 1,6-bisphosphate <=> Glycerone phosphate + D-Glyceraldehyde 3-phosphate (R01068, EC 4.1.2.13). Catalysed by fructose-bisphosphate aldolase, class II: ECSE_3189; fructose-bisphosphate aldolase, class I: ECSE_2366.

Further reactions
  N-Acetyl-L-citrulline => L-Citrulline. N-Acetyl-L-citrulline + H2O <=> Acetate + L-Citrulline (R09107, EC 3.5.1.16). Catalysed by acetylornithine deacetylase: ECSE_4250.
  L-Threonine => 2-Oxobutanoate. L-Threonine <=> 2-Oxobutanoate + Ammonia (R00996, EC 4.3.1.19). Catalysed by threonine dehydratase: ECSE_3401, ECSE_4055.
  O-Phospho-L-homoserine => L-Threonine. O-Phospho-L-homoserine + H2O <=> L-Threonine + Orthophosphate (R01466, EC 4.2.3.1). Catalysed by threonine synthase: ECSE_0004.
  Prephenate => L-Arogenate. Oxaloacetate + L-Arogenate <=> L-Aspartate + Prephenate (R01731, EC 2.6.1.57). Catalysed by aromatic-amino-acid transaminase: ECSE_4347.
  L-Arogenate => L-Phenylalanine. L-Arogenate <=> L-Phenylalanine + H2O + CO2 (R00691, EC 4.2.1.51). Catalysed by chorismate mutase / prephenate dehydratase: ECSE_2883.
  D-Ribose 5-phosphate => 5-Phospho-alpha-D-ribose 1-diphosphate. ATP + D-Ribose 5-phosphate <=> AMP + 5-Phospho-alpha-D-ribose 1-diphosphate (R01049, EC 2.7.6.1). Catalysed by ribose-phosphate pyrophosphokinase: ECSE_1257.
  3-Methyl-2-oxobutanoic acid => alpha-Isopropylmalate. alpha-Isopropylmalate + CoA <=> Acetyl-CoA + 3-Methyl-2-oxobutanoic acid + H2O (R01213, EC 2.3.3.13). Catalysed by 2-isopropylmalate synthase: ECSE_0074.
  alpha-Isopropylmalate => (2R,3S)-3-Isopropylmalate. (2R,3S)-3-Isopropylmalate <=> alpha-Isopropylmalate (R10170, EC 4.2.1.33). Catalysed by 3-isopropylmalate/(R)-2-methylmalate dehydratase large subunit: ECSE_0072; 3-isopropylmalate/(R)-2-methylmalate dehydratase small subunit: ECSE_0071.
  (2R,3S)-3-Isopropylmalate => 4-Methyl-2-oxopentanoate. (2R,3S)-3-Isopropylmalate + NAD+ <=> 4-Methyl-2-oxopentanoate + CO2 + NADH + H+ (R10052, EC 1.1.1.85). Catalysed by 3-isopropylmalate dehydrogenase: ECSE_0073.
  L-Aspartate <=> Oxaloacetate. L-Aspartate + 2-Oxoglutarate <=> Oxaloacetate + L-Glutamate (R00355, EC 2.6.1.1). Catalysed by aspartate aminotransferase: ECSE_0987.
  L-Aspartate => L-Asparagine. ATP + L-Aspartate + Ammonia <=> AMP + Diphosphate + L-Asparagine (R00483, EC 6.3.1.1). Catalysed by aspartate--ammonia ligase: ECSE_4034.
  L-Aspartate => L-Asparagine. ATP + L-Aspartate + L-Glutamine + H2O <=> AMP + Diphosphate + L-Asparagine + L-Glutamate (R00578, EC 6.3.5.4). Catalysed by asparagine synthase (glutamine-hydrolysing): ECSE_0734.
  L-Glutamate => L-Glutamine. ATP + L-Glutamate + Ammonia <=> ADP + Orthophosphate + L-Glutamine (R00253, EC 6.3.1.2). Catalysed by glutamine synthetase: ECSE_4153.
  L-Glutamine => L-Glutamate. 2 L-Glutamate + NADP+ <=> L-Glutamine + 2-Oxoglutarate + NADPH + H+ (R00114, EC 1.4.1.13). Catalysed by glutamate synthase (NADPH) large chain: ECSE_3497; glutamate synthase (NADPH) small chain: ECSE_3498.
  L-Threonine <=> Glycine. L-Threonine <=> Glycine + Acetaldehyde (R00751, EC 4.1.2.48). Catalysed by threonine aldolase: ECSE_0928.
  Glycine <=> L-Serine. 5,10-Methylenetetrahydrofolate + Glycine + H2O <=> Tetrahydrofolate + L-Serine (R00945, EC 2.1.2.1). Catalysed by glycine hydroxymethyltransferase: ECSE_2838.
  L-Serine => Pyruvate. L-Serine <=> Pyruvate + Ammonia (R00220, EC 4.3.1.17, 4.3.1.19). Catalysed by L-serine dehydratase: ECSE_1988, ECSE_3057, ECSE_3396; threonine dehydratase: ECSE_3401, ECSE_4055.
  2-Oxoglutarate <=> L-Glutamate. L-Alanine + 2-Oxoglutarate <=> Pyruvate + L-Glutamate (R00258, EC 2.6.1.2). Catalysed by alanine-synthesizing transaminase: ECSE_2547.
  (S)-1-Pyrroline-5-carboxylate => L-Proline. L-Proline + NAD+ <=> (S)-1-Pyrroline-5-carboxylate + NADH + H+ (R01248, EC 1.5.1.2). Catalysed by pyrroline-5-carboxylate reductase: ECSE_0407.
  O-Phospho-L-serine => L-Cysteine. O-Phospho-L-serine + Hydrogen sulfide <=> L-Cysteine + Orthophosphate (R07274, EC 2.5.1.47). Catalysed by cysteine synthase: ECSE_2705.
  O-Acetyl-L-serine => S-Sulfo-L-cysteine. O-Acetyl-L-serine + Thiosulfate <=> S-Sulfo-L-cysteine + Acetate (R03132, EC 2.5.1.144). Catalysed by S-sulfo-L-cysteine synthase (O-acetyl-L-serine-dependent): ECSE_2711.
  L-Histidinol => L-Histidine. L-Histidinol + 2 NAD+ + H2O <=> L-Histidine + 2 NADH + 2 H+ (R01158, EC 1.1.1.23). Catalysed by histidinol dehydrogenase: ECSE_2294.
  L-Leucine <=> 4-Methyl-2-oxopentanoate. L-Leucine + 2-Oxoglutarate <=> 4-Methyl-2-oxopentanoate + L-Glutamate (R01090, EC 2.6.1.42). Catalysed by branched-chain amino acid aminotransferase: ECSE_4053.

Modules complete in this genome
  Valine/isoleucine biosynthesis, pyruvate => valine / 2-oxobutanoate => isoleucine (M00019)
  Serine biosynthesis, glycerate-3P => serine (M00020)
  Cysteine biosynthesis, serine => cysteine (M00021)
  Shikimate pathway, phosphoenolpyruvate + erythrose-4P => chorismate (M00022)
  Tryptophan biosynthesis, chorismate => tryptophan (M00023)
  Phenylalanine biosynthesis, chorismate => phenylpyruvate => phenylalanine (M00024)
  Tyrosine biosynthesis, chorismate => HPP => tyrosine (M00025)
  Histidine biosynthesis, PRPP => histidine (M00026)
  Ornithine biosynthesis, glutamate => ornithine (M00028)
  Citrate cycle, first carbon oxidation, oxaloacetate => 2-oxoglutarate (M00010)
  Glycolysis, core module involving three-carbon compounds (M00002)
  PRPP biosynthesis, ribose-5P => PRPP (M00005)
  Pentose phosphate pathway, non-oxidative phase, fructose-6P => ribose-5P (M00007)
  Proline biosynthesis, glutamate => proline (M00015)
  Lysine biosynthesis, succinyl-DAP pathway, aspartate => lysine (M00016)
  Methionine biosynthesis, aspartate => homoserine => methionine (M00017)
  Threonine biosynthesis, aspartate => homoserine => threonine (M00018)
  Isoleucine biosynthesis, threonine => 2-oxobutanoate => isoleucine (M00570)
  Leucine biosynthesis, 2-oxoisovalerate => 2-oxoisocaproate (M00432)
  Arginine biosynthesis, ornithine => arginine (M00844)
